1391726.3 (emmamglass/PATHGENN): Nitrogen metabolism
Organism: Helicobacter pylori 26695-1
4 reactions and 7 genes.
The model file names no subsystems; reactions are grouped by the subsystem or pathway that their identifiers have in BiGG, VMH, KEGG or MetaCyc, so a group may be only a fragment of its pathway.
Gene identifiers with a prefix, such as mvu:Metvu_0884, appear to be sequence matches in KEGG and can belong to other species.

1. reduced ferredoxin:dinitrogen oxidoreductase (ATP-hydrolysing) (rxn06874_c), EC 1.18.6.1
   N2 + 16 H2O + 16 ATP + 8 Reducedferredoxin ⇌ H2 + 16 ADP + 16 Phosphate + 2 NH3 + 6 H+ + 8 Oxidizedferredoxin  (cytosol)
   Genes: mvu:Metvu_0884 or cfm:BJL90_12460

2. ATP:carbamate phosphotransferase (rxn01016_c), EC 2.7.2.2
   Carbamate + ATP ⇌ ADP + Carbamoylphosphate  (cytosol)
   Genes: hpy:HP1237 or hpy:HP0919 or haxi:HAALTHF_04080n

3. ethylnitronate:oxygen 2-oxidoreductase (nitrite-forming) (rxn14250_c), EC 1.13.12.16
   Ethylnitronate + FMNH2 + O2 + H+ ⇌ FMN + H2O + Acetaldehyde + Nitrite  (cytosol)
   Genes: hpy:HP0773

4. ammonium-hydroxide:NADP+ oxidoreductase (rxn14028_c), EC 1.7.1.4
   Nitrite + 3 NADH + 4 H+ → NH4OH + H2O + 3 NAD  (cytosol)
   Genes: pca:Pcar_2879